AGORA2 Escherichia coli O55 H7 str 3256 97: Glycerophospholipid metabolism (part 1 of 2)
Organism: Escherichia coli O55 H7 str 3256 97
190 reactions and 29 genes.

- 14-methyl-hexa-decanoyl-ACP + CoA <=> acyl carrier protein + fa12coa,Anteiso-C17:0 CoA Anteisoheptadecanoyl-CoA in the cytosol. 14-methyl-hexa-decanoyl-ACP[acyl-carrier-protein] transferase (EC 2.3.1.180), encoded by ECO7815_RS03745 or ECO7815_RS03415 or ECO7815_RS27970.
- 2-methylbutanoyl-CoA(4-) + acyl carrier protein <=> 2-methylbutanoyl-ACP,2-methylbutyryl-ACP + CoA in the cytosol. 2-methylbutanoyl-CoA[acyl-carrier-protein] transferase (EC 2.3.1.180), encoded by ECO7815_RS03745 or ECO7815_RS27970 or ECO7815_RS03415.
- 12-methyl-tetra-decanoyl-ACP + CoA <=> acyl carrier protein + fa4coa,Anteiso-C15:0 CoA Anteisopentadecanoyl-CoA in the cytosol. 12-methyl-tetra-decanoyl-ACP[acyl-carrier-protein] transferase (EC 2.3.1.180), encoded by ECO7815_RS03415 or ECO7815_RS27970 or ECO7815_RS03745.
- acyl carrier protein + isobutyryl-CoA(4-) <=> 2-methylpropionyl-ACP,isobutyryl-ACP + CoA in the cytosol. 2-methylpropionyl-CoA[acyl-carrier-protein] transferase (EC 2.3.1.180), encoded by ECO7815_RS03745 or ECO7815_RS27970 or ECO7815_RS03415.
- 14-methyl-pentadecanoyl-ACP + CoA <=> acyl carrier protein + fa6coa,Iso-C16:0 CoA Isohexadecanoyl-CoA in the cytosol. 14-methyl-pentadecanoyl-ACP[acyl-carrier-protein] transferase (EC 2.3.1.180), encoded by ECO7815_RS03415 or ECO7815_RS27970 or ECO7815_RS03745.
- 15-methyl-hexa-decanoyl-ACP + CoA <=> acyl carrier protein + fa11coa, Iso-C17:0 CoA Isoheptadecanoyl-CoA in the cytosol. 15-methyl-hexa-decanoyl-ACP[acyl-carrier-protein] transferase (EC 2.3.1.180), encoded by ECO7815_RS03415 or ECO7815_RS27970 or ECO7815_RS03745.
- 13-methyl-tetra-decanoyl-ACP + CoA <=> acyl carrier protein + fa3coa,Iso-C15:0 CoA Isopentadecanoyl-CoA in the cytosol. 13-methyl-tetra-decanoyl-ACP[acyl-carrier-protein] transferase (EC 2.3.1.180), encoded by ECO7815_RS03415 or ECO7815_RS27970 or ECO7815_RS03745.
- 12-methyl-tridecanoyl-ACP + CoA <=> acyl carrier protein + fa1coa,Iso-C14:0 CoA Isotetradecanoyl-CoA in the cytosol. 12-methyl-tridecanoyl-ACP[acyl-carrier-protein] transferase (EC 2.3.1.180), encoded by ECO7815_RS03415 or ECO7815_RS27970 or ECO7815_RS03745.
- acyl carrier protein + Isovaleryl-CoA <=> 3-methylbutanoyl-ACP,isovaleryl-ACP + CoA in the cytosol. 3-methylbutanoyl-CoA[acyl-carrier-protein] transferase (EC 2.3.1.180), encoded by ECO7815_RS03745 or ECO7815_RS27970 or ECO7815_RS03415.
- CoA + Palmitoyl-ACP (n-C16:0ACP) <=> acyl carrier protein + Palmitoyl-CoA (n-C16:0CoA) in the cytosol. hexadecanoyl-ACP[acyl-carrier-protein] transferase (EC 2.3.1.180), encoded by ECO7815_RS03745 or ECO7815_RS03415 or ECO7815_RS27970.
- CoA + Octadecanoyl-ACP (n-C18:0ACP) <=> acyl carrier protein + Stearoyl-CoA (n-C18:0CoA) in the cytosol. stearyl-ACP[acyl-carrier-protein] transferase (EC 2.3.1.180), encoded by ECO7815_RS03745 or ECO7815_RS27970 or ECO7815_RS03415.
- CoA + Myristoyl-ACP (n-C14:0ACP) <=> acyl carrier protein + Tetradecanoyl-CoA (n-C14:0CoA) in the cytosol. tetradecanoyl-ACP[acyl-carrier-protein] transferase (EC 2.3.1.180), encoded by ECO7815_RS03745 or ECO7815_RS27970 or ECO7815_RS03415.
- 1-tetradecanoyl-sn-glycerol 3-phosphate + Tetradecanoyl-CoA (n-C14:0CoA) => CoA + 1,2-ditetradecanoyl-sn-glycerol 3-phosphate in the cytosol. myristoyl-1-acylglycerol-3-phosphate O-acyltransferase (EC 2.3.1.51), encoded by ECO7815_RS15160.
- CTP + H+ + 1,2-ditetradecanoyl-sn-glycerol 3-phosphate => CDP-1,2-ditetradecanoylglycerol + Diphosphate in the cytosol. CDP-diacylglycerol synthetase (n-C14:0) (EC 2.7.7.41), encoded by ECO7815_RS01600 or ECO7815_RS23005.
- CDP-1,2-ditetradecanoylglycerol + H2O => CMP + 2 H+ + 1,2-ditetradecanoyl-sn-glycerol 3-phosphate in the cytosol. CDP-Diacylglycerol pyrophostatase (n-C14:0) (EC 3.6.1.26), encoded by ECO7815_RS09805.
- CDP-1,2-ditetradecanoylglycerol + Glycerol 3-phosphate => CMP + H+ + Phosphatidylglycerophosphate (ditetradecanoyl, n-C14:0) in the cytosol. Phosphatidylglycerol synthase (n-C14:0) (EC 2.7.8.5), encoded by ECO7815_RS01605 or ECO7815_RS21725.
- H2O + Phosphatidylglycerophosphate (ditetradecanoyl, n-C14:0) => Phosphatidylglycerol (ditetradecanoyl, n-C14:0) + phosphate in the cytosol. phosphatidylglycerol phosphate phosphatase (n-C14:0) (EC 3.1.3.27), encoded by ECO7815_RS13635 or ECO7815_RS02200.
- 2 Phosphatidylglycerol (ditetradecanoyl, n-C14:0) <=> cardiolipin (tetratetradecanoyl, n-C14:0) + Glycerol in the cytosol. myristoyl-cardiolipin synthase (EC 2.7.8.-), encoded by ECO7815_RS05035 or ECO7815_RS02680.
- 2 Phosphatidylglycerol (dihexadecanoyl, n-C16:0) <=> cardiolipin (tetrahexadecanoyl, n-C16:0) + Glycerol in the cytosol. palmitoyl-cardiolipin synthase (EC 2.7.8.-), encoded by ECO7815_RS02680 or ECO7815_RS05035.
- 2 Phosphatidylglycerol (dioctadecanoyl, n-C18:0) <=> cardiolipin (tetraoctadecanoyl, n-C18:0) + Glycerol in the cytosol. stearoyl-cardiolipin synthase (EC 2.7.8.-), encoded by ECO7815_RS05035 or ECO7815_RS02680.
- 2 Phosphatidylglycerol (12-methyl-tetradecanoyl, anteiso-C15) <=> cardiolipin (12-methyl-tetradecanoyl, anteiso-C15) + Glycerol in the cytosol. anteisopentadecanoyl-cardiolipin synthase (EC 2.7.8.-), encoded by ECO7815_RS05035 or ECO7815_RS02680.
- 2 Phosphatidylglycerol (14-methyl-hexadecanoyl, anteiso-C17) <=> cardiolipin (14-methyl-hexadecanoyl, anteiso-C17) + Glycerol in the cytosol. anteisoheptadecanoyl-cardiolipin synthase (EC 2.7.8.-), encoded by ECO7815_RS05035 or ECO7815_RS02680.
- 2 Phosphatidylglycerol (12-methyltridecanoyl, iso-C14) <=> cardiolipin (12-methyl-tridecanoyl, iso-C14) + Glycerol in the cytosol. isotetradecanoyl-cardiolipin synthase (EC 2.7.8.-), encoded by ECO7815_RS02680 or ECO7815_RS05035.
- 2 Phosphatidylglycerol (13-methyltetradecanoyl, iso-C15) <=> cardiolipin (13-methyl-tetradecanoyl, iso-C15) + Glycerol in the cytosol. isopentadecanoyl-cardiolipin synthase (EC 2.7.8.-), encoded by ECO7815_RS02680 or ECO7815_RS05035.
- 2 Phosphatidylglycerol (14-methylpentadecanoyl, iso-C16) <=> cardiolipin (14-methyl-pentadecanoyl, iso-C16) + Glycerol in the cytosol. isohexadecanoyl-cardiolipin synthase (EC 2.7.8.-), encoded by ECO7815_RS02680 or ECO7815_RS05035.
- 2 Phosphatidylglycerol (15-methyl-hexadecanoyl, iso-C17) <=> cardiolipin (15-methyl-hexadecanoyl, iso-C17) + Glycerol in the cytosol. isoheptadecanoyl-cardiolipin synthase (EC 2.7.8.-), encoded by ECO7815_RS02680 or ECO7815_RS05035.
- Glycerol + NAD+ => glycerone + H+ + NADH in the cytosol. Glycerol dehydrogenase (EC 1.1.1.6), encoded by ECO7815_RS09635 or ECO7815_RS06245.
- ATP + Glycerol => ADP + Glycerol 3-phosphate + H+ in the cytosol. Glycerol Kinase (EC 2.7.1.30), encoded by ECO7815_RS09765.
- Dodecanoyl-ACP (n-C12:0ACP) + Glycerol 3-phosphate => 1-acyl-sn-glycerol 3-phosphate(2-) + acyl carrier protein in the cytosol. glycerol-3-phosphate acyltransferase (C12:0) (EC 2.3.1.15), encoded by ECO7815_RS03425 and ECO7815_RS14975.
- 1-acyl-sn-glycerol 3-phosphate(2-) + Dodecanoyl-ACP (n-C12:0ACP) => acyl carrier protein + 1,2-didodecanoyl-sn-glycerol 3-phosphate in the cytosol. 1-tetradecanoyl-sn-glycerol 3-phosphate O-acyltransferase (n-C12:0) (EC 2.3.1.51), encoded by ECO7815_RS15160.
- CTP + H+ + 1,2-didodecanoyl-sn-glycerol 3-phosphate => CDP-1,2-didodecanoylglycerol + Diphosphate in the cytosol. CDP-diacylglycerol synthetase (n-C12:0) (EC 2.7.7.41), encoded by ECO7815_RS01600 or ECO7815_RS23005.
- CDP-1,2-didodecanoylglycerol + H2O => CMP + 2 H+ + 1,2-didodecanoyl-sn-glycerol 3-phosphate in the cytosol. CDP-Diacylglycerol pyrophostatase (n-C12:0) (EC 3.6.1.26), encoded by ECO7815_RS09805.
- CDP-1,2-didodecanoylglycerol + Glycerol 3-phosphate => CMP + H+ + Phosphatidylglycerophosphate (didodecanoyl, n-C12:0) in the cytosol. Phosphatidylglycerol synthase (n-C12:0) (EC 2.7.8.5), encoded by ECO7815_RS21725 or ECO7815_RS01605.
- H2O + Phosphatidylglycerophosphate (didodecanoyl, n-C12:0) => Phosphatidylglycerol (didodecanoyl, n-C12:0) + phosphate in the cytosol. phosphatidylglycerol phosphate phosphatase (n-C14:0) (EC 3.1.3.27), encoded by ECO7815_RS13635 or ECO7815_RS02200.
- CDP-1,2-didodecanoylglycerol + L-serine => CMP + H+ + phosphatidylserine (didodecanoyl, n-C12:0) in the cytosol. Phosphatidylserine syntase (n-C12:0) (EC 2.7.8.8), encoded by ECO7815_RS18105.
- H+ + phosphatidylserine (didodecanoyl, n-C12:0) => CO2 + phosphatidylethanolamine (didodecanoyl, n-C12:0) in the cytosol. Phosphatidylserine decarboxylase (n-C12:0) (EC 4.1.1.65), encoded by ECO7815_RS08400.
- 1-acyl-sn-glycerol 3-phosphate(2-) + H2O => laurate + Glycerol 3-phosphate + H+ in the cytosol. Lysophospholipase L1 (2-acylglycerophosphotidate, n-C12:0) (EC 3.1.1.5), encoded by ECO7815_RS10265.
- Glycerol 3-phosphate + Myristoyl-ACP (n-C14:0ACP) => 1-tetradecanoyl-sn-glycerol 3-phosphate + acyl carrier protein in the cytosol. glycerol-3-phosphate acyltransferase (C14:0) (EC 2.3.1.15), encoded by ECO7815_RS03425 and ECO7815_RS14975.
- 1-tetradecanoyl-sn-glycerol 3-phosphate + Myristoyl-ACP (n-C14:0ACP) => acyl carrier protein + 1,2-ditetradecanoyl-sn-glycerol 3-phosphate in the cytosol. 1-tetradecanoyl-sn-glycerol 3-phosphate O-acyltransferase (n-C14:0) (EC 2.3.1.51), encoded by ECO7815_RS15160.
- 1-tetradecanoyl-sn-glycerol 3-phosphate + H2O => Glycerol 3-phosphate + H+ + tetradecanoate (n-C14:0) in the cytosol. Lysophospholipase L1 (2-acylglycerophosphotidate, n-C14:0) (EC 3.1.1.5), encoded by ECO7815_RS10265.
- Glycerol 3-phosphate + cis-tetradec-7-enoyl-[acyl-carrier protein] (n-C14:1) => 1-tetradec-7-enoyl-sn-glycerol 3-phosphate + acyl carrier protein in the cytosol. glycerol-3-phosphate acyltransferase (C14:1) (EC 2.3.1.15), encoded by ECO7815_RS03425 and ECO7815_RS14975.
- 1-tetradec-7-enoyl-sn-glycerol 3-phosphate + cis-tetradec-7-enoyl-[acyl-carrier protein] (n-C14:1) => acyl carrier protein + 1,2-ditetradec-7-enoyl-sn-glycerol 3-phosphate in the cytosol. 1-tetradec-7-enoyl-sn-glycerol 3-phosphate O-acyltransferase (n-C14:1) (EC 2.3.1.51), encoded by ECO7815_RS15160.
- CTP + H+ + 1,2-ditetradec-7-enoyl-sn-glycerol 3-phosphate => CDP-1,2-ditetradec-7-enoylglycerol + Diphosphate in the cytosol. CDP-diacylglycerol synthetase (n-C14:1) (EC 2.7.7.41), encoded by ECO7815_RS23005 or ECO7815_RS01600.
- CDP-1,2-ditetradec-7-enoylglycerol + H2O => CMP + 2 H+ + 1,2-ditetradec-7-enoyl-sn-glycerol 3-phosphate in the cytosol. CDP-Diacylglycerol pyrophostatase (n-C14:1) (EC 3.6.1.26), encoded by ECO7815_RS09805.
- CDP-1,2-ditetradec-7-enoylglycerol + Glycerol 3-phosphate => CMP + H+ + Phosphatidylglycerophosphate (ditetradec-7-enoyl, n-C14:1) in the cytosol. Phosphatidylglycerol synthase (n-C14:1) (EC 2.7.8.5), encoded by ECO7815_RS21725 or ECO7815_RS01605.
- H2O + Phosphatidylglycerophosphate (ditetradec-7-enoyl, n-C14:1) => Phosphatidylglycerol (ditetradec-7-enoyl, n-C14:1) + phosphate in the cytosol. phosphatidylglycerol phosphate phosphatase (n-C14:1) (EC 3.1.3.27), encoded by ECO7815_RS13635 or ECO7815_RS02200.
- CDP-1,2-ditetradec-7-enoylglycerol + L-serine => CMP + H+ + phosphatidylserine (ditetradec-7-enoyl, n-C14:1) in the cytosol. Phosphatidylserine syntase (n-C14:1) (EC 2.7.8.8), encoded by ECO7815_RS18105.
- H+ + phosphatidylserine (ditetradec-7-enoyl, n-C14:1) => CO2 + phosphatidylethanolamine (ditetradec-7-enoyl, n-C14:1) in the cytosol. Phosphatidylserine decarboxylase (n-C14:1) (EC 4.1.1.65), encoded by ECO7815_RS08400.
- 1-tetradec-7-enoyl-sn-glycerol 3-phosphate + H2O => Glycerol 3-phosphate + H+ + tetradecenoate (n-C14:1) in the cytosol. Lysophospholipase L1 (2-acylglycerophosphotidate, n-C14:1) (EC 3.1.1.5), encoded by ECO7815_RS10265.
- Glycerol 3-phosphate + Palmitoyl-ACP (n-C16:0ACP) => 1-hexadecanoyl-sn-glycerol 3-phosphate + acyl carrier protein in the cytosol. glycerol-3-phosphate acyltransferase (C16:0) (EC 2.3.1.15), encoded by ECO7815_RS03425 and ECO7815_RS14975.
- 1-hexadecanoyl-sn-glycerol 3-phosphate + Palmitoyl-CoA (n-C16:0CoA) => CoA + 1,2-dihexadecanoyl-sn-glycerol 3-phosphate in the cytosol. palmitoyl-1-acylglycerol-3-phosphate O-acyltransferase (EC 2.3.1.51), encoded by ECO7815_RS15160.
- CTP + H+ + 1,2-dihexadecanoyl-sn-glycerol 3-phosphate => CDP-1,2-dihexadecanoylglycerol + Diphosphate in the cytosol. CDP-diacylglycerol synthetase (n-C16:0) (EC 2.7.7.41), encoded by ECO7815_RS01600 or ECO7815_RS23005.
- CDP-1,2-dihexadecanoylglycerol + H2O => CMP + 2 H+ + 1,2-dihexadecanoyl-sn-glycerol 3-phosphate in the cytosol. CDP-Diacylglycerol pyrophostatase (n-C16:0) (EC 3.6.1.26), encoded by ECO7815_RS09805.
- CDP-1,2-dihexadecanoylglycerol + Glycerol 3-phosphate => CMP + H+ + Phosphatidylglycerophosphate (dihexadecanoyl, n-C16:0) in the cytosol. Phosphatidylglycerol synthase (n-C16:0) (EC 2.7.8.5), encoded by ECO7815_RS01605 or ECO7815_RS21725.
- H2O + Phosphatidylglycerophosphate (dihexadecanoyl, n-C16:0) => Phosphatidylglycerol (dihexadecanoyl, n-C16:0) + phosphate in the cytosol. phosphatidylglycerol phosphate phosphatase (n-C16:0) (EC 3.1.3.27), encoded by ECO7815_RS13635 or ECO7815_RS02200.
- CDP-1,2-dihexadecanoylglycerol + L-serine => CMP + H+ + phosphatidylserine (dihexadecanoyl, n-C16:0) in the cytosol. Phosphatidylserine syntase (n-C16:0) (EC 2.7.8.8), encoded by ECO7815_RS18105.
- H+ + phosphatidylserine (dihexadecanoyl, n-C16:0) => CO2 + phosphatidylethanolamine (dihexadecanoyl, n-C16:0) in the cytosol. Phosphatidylserine decarboxylase (n-C16:0) (EC 4.1.1.65), encoded by ECO7815_RS08400.
- 1-hexadecanoyl-sn-glycerol 3-phosphate + Palmitoyl-ACP (n-C16:0ACP) => acyl carrier protein + 1,2-dihexadecanoyl-sn-glycerol 3-phosphate in the cytosol. 1-hexadecanoyl-sn-glycerol 3-phosphate O-acyltransferase (n-C16:0) (EC 2.3.1.51), encoded by ECO7815_RS15160.
- 1-hexadecanoyl-sn-glycerol 3-phosphate + H2O => Glycerol 3-phosphate + H+ + Hexadecanoate (n-C16:0) in the cytosol. Lysophospholipase L1 (2-acylglycerophosphotidate, n-C16:0) (EC 3.1.1.5), encoded by ECO7815_RS10265.
- Glycerol 3-phosphate + cis-hexadec-9-enoyl-[acyl-carrier protein] (n-C16:1) => 1-hexadec-9-enoyl-sn-glycerol 3-phosphate + acyl carrier protein in the cytosol. glycerol-3-phosphate acyltransferase (C16:1) (EC 2.3.1.15), encoded by ECO7815_RS14975 and ECO7815_RS03425.
- 1-hexadec-9-enoyl-sn-glycerol 3-phosphate + cis-hexadec-9-enoyl-[acyl-carrier protein] (n-C16:1) => acyl carrier protein + 1,2-dihexadec-9-enoyl-sn-glycerol 3-phosphate in the cytosol. 1-hexadec-7-enoyl-sn-glycerol 3-phosphate O-acyltransferase (n-C16:1) (EC 2.3.1.51), encoded by ECO7815_RS15160.
- CTP + H+ + 1,2-dihexadec-9-enoyl-sn-glycerol 3-phosphate => CDP-1,2-dihexadec-9-enoylglycerol + Diphosphate in the cytosol. CDP-diacylglycerol synthetase (n-C16:1) (EC 2.7.7.41), encoded by ECO7815_RS23005 or ECO7815_RS01600.
- CDP-1,2-dihexadec-9-enoylglycerol + H2O => CMP + 2 H+ + 1,2-dihexadec-9-enoyl-sn-glycerol 3-phosphate in the cytosol. CDP-Diacylglycerol pyrophostatase (n-C16:1) (EC 3.6.1.26), encoded by ECO7815_RS09805.
- CDP-1,2-dihexadec-9-enoylglycerol + Glycerol 3-phosphate => CMP + H+ + Phosphatidylglycerophosphate (dihexadec-9-enoyl, n-C16:1) in the cytosol. Phosphatidylglycerol synthase (n-C16:1) (EC 2.7.8.5), encoded by ECO7815_RS01605 or ECO7815_RS21725.
- H2O + Phosphatidylglycerophosphate (dihexadec-9-enoyl, n-C16:1) => Phosphatidylglycerol (dihexadec-9-enoyl, n-C16:1) + phosphate in the cytosol. phosphatidylglycerol phosphate phosphatase (n-C16:1) (EC 3.1.3.27), encoded by ECO7815_RS13635 or ECO7815_RS02200.
- CDP-1,2-dihexadec-9-enoylglycerol + L-serine => CMP + H+ + phosphatidylserine (dihexadec-9-enoyl, n-C16:1) in the cytosol. Phosphatidylserine syntase (n-C16:1) (EC 2.7.8.8), encoded by ECO7815_RS18105.
- H+ + phosphatidylserine (dihexadec-9-enoyl, n-C16:1) => CO2 + phosphatidylethanolamine (dihexadec-9enoyl, n-C16:1) in the cytosol. Phosphatidylserine decarboxylase (n-C16:1) (EC 4.1.1.65), encoded by ECO7815_RS08400.
- 1-hexadec-9-enoyl-sn-glycerol 3-phosphate + H2O => Glycerol 3-phosphate + H+ + Hexadecenoate (n-C16:1) in the cytosol. Lysophospholipase L1 (2-acylglycerophosphotidate, n-C16:1) (EC 3.1.1.5), encoded by ECO7815_RS10265.
- Glycerol 3-phosphate + Octadecanoyl-ACP (n-C18:0ACP) => 1-octadecanoyl-sn-glycerol 3-phosphate + acyl carrier protein in the cytosol. glycerol-3-phosphate acyltransferase (C18:0) (EC 2.3.1.15), encoded by ECO7815_RS14975 and ECO7815_RS03425.
- 1-octadecanoyl-sn-glycerol 3-phosphate + Stearoyl-CoA (n-C18:0CoA) => CoA + 1,2-dioctadecanoyl-sn-glycerol 3-phosphate in the cytosol. stearoyl-1-acylglycerol-3-phosphate O-acyltransferase (EC 2.3.1.51), encoded by ECO7815_RS15160.
- CTP + H+ + 1,2-dioctadecanoyl-sn-glycerol 3-phosphate => CDP-1,2-dioctadecanoylglycerol + Diphosphate in the cytosol. CDP-diacylglycerol synthetase (n-C18:0) (EC 2.7.7.41), encoded by ECO7815_RS01600 or ECO7815_RS23005.
- CDP-1,2-dioctadecanoylglycerol + H2O => CMP + 2 H+ + 1,2-dioctadecanoyl-sn-glycerol 3-phosphate in the cytosol. CDP-Diacylglycerol pyrophostatase (n-C18:0) (EC 3.6.1.26), encoded by ECO7815_RS09805.
- CDP-1,2-dioctadecanoylglycerol + Glycerol 3-phosphate => CMP + H+ + Phosphatidylglycerophosphate (dioctadecanoyl, n-C18:0) in the cytosol. Phosphatidylglycerol synthase (n-C18:0) (EC 2.7.8.5), encoded by ECO7815_RS21725 or ECO7815_RS01605.
- H2O + Phosphatidylglycerophosphate (dioctadecanoyl, n-C18:0) => Phosphatidylglycerol (dioctadecanoyl, n-C18:0) + phosphate in the cytosol. phosphatidylglycerol phosphate phosphatase (n-C18:0) (EC 3.1.3.27), encoded by ECO7815_RS13635 or ECO7815_RS02200.
- CDP-1,2-dioctadecanoylglycerol + L-serine => CMP + H+ + phosphatidylserine (dioctadecanoyl, n-C18:0) in the cytosol. Phosphatidylserine syntase (n-C18:0) (EC 2.7.8.8), encoded by ECO7815_RS18105.
- H+ + phosphatidylserine (dioctadecanoyl, n-C18:0) => CO2 + phosphatidylethanolamine (dioctadecanoyl, n-C18:0) in the cytosol. Phosphatidylserine decarboxylase (n-C18:0) (EC 4.1.1.65), encoded by ECO7815_RS08400.
- 1-octadecanoyl-sn-glycerol 3-phosphate + Octadecanoyl-ACP (n-C18:0ACP) => acyl carrier protein + 1,2-dioctadecanoyl-sn-glycerol 3-phosphate in the cytosol. 1-octadecanoyl-sn-glycerol 3-phosphate O-acyltransferase (n-C18:0) (EC 2.3.1.51), encoded by ECO7815_RS15160.
- 1-octadecanoyl-sn-glycerol 3-phosphate + H2O => Glycerol 3-phosphate + H+ + octadecanoate (n-C18:0) in the cytosol. Lysophospholipase L1 (2-acylglycerophosphotidate, n-C18:0) (EC 3.1.1.5), encoded by ECO7815_RS10265.
- Glycerol 3-phosphate + cis-octadec-11-enoyl-[acyl-carrier protein] (n-C18:1) => 1-octadec-11-enoyl-sn-glycerol 3-phosphate + acyl carrier protein in the cytosol. glycerol-3-phosphate acyltransferase (C18:1) (EC 2.3.1.15), encoded by ECO7815_RS03425 and ECO7815_RS14975.
- 1-octadec-11-enoyl-sn-glycerol 3-phosphate + cis-octadec-11-enoyl-[acyl-carrier protein] (n-C18:1) => acyl carrier protein + 1,2-dioctadec-11-enoyl-sn-glycerol 3-phosphate in the cytosol. 1-octadec-7-enoyl-sn-glycerol 3-phosphate O-acyltransferase (n-C18:1) (EC 2.3.1.51), encoded by ECO7815_RS15160.
- CTP + H+ + 1,2-dioctadec-11-enoyl-sn-glycerol 3-phosphate => CDP-1,2-dioctadec-11-enoylglycerol + Diphosphate in the cytosol. CDP-diacylglycerol synthetase (n-C18:1) (EC 2.7.7.41), encoded by ECO7815_RS23005 or ECO7815_RS01600.
- CDP-1,2-dioctadec-11-enoylglycerol + H2O => CMP + 2 H+ + 1,2-dioctadec-11-enoyl-sn-glycerol 3-phosphate in the cytosol. CDP-Diacylglycerol pyrophostatase (n-C18:1) (EC 3.6.1.26), encoded by ECO7815_RS09805.
- CDP-1,2-dioctadec-11-enoylglycerol + Glycerol 3-phosphate => CMP + H+ + Phosphatidylglycerophosphate (dioctadec-11-enoyl, n-C18:1) in the cytosol. Phosphatidylglycerol synthase (n-C18:1) (EC 2.7.8.5), encoded by ECO7815_RS21725 or ECO7815_RS01605.
- H2O + Phosphatidylglycerophosphate (dioctadec-11-enoyl, n-C18:1) => Phosphatidylglycerol (dioctadec-11-enoyl, n-C18:1) + phosphate in the cytosol. phosphatidylglycerol phosphate phosphatase (n-C18:1) (EC 3.1.3.27), encoded by ECO7815_RS13635 or ECO7815_RS02200.
- CDP-1,2-dioctadec-11-enoylglycerol + L-serine => CMP + H+ + phosphatidylserine (dioctadec-11-enoyl, n-C18:1) in the cytosol. Phosphatidylserine syntase (n-C18:1) (EC 2.7.8.8), encoded by ECO7815_RS18105.
- H+ + phosphatidylserine (dioctadec-11-enoyl, n-C18:1) => CO2 + phosphatidylethanolamine (dioctadec-11-enoyl, n-C18:1) in the cytosol. Phosphatidylserine decarboxylase (n-C18:1) (EC 4.1.1.65), encoded by ECO7815_RS08400.
- 1-octadec-11-enoyl-sn-glycerol 3-phosphate + H2O => Glycerol 3-phosphate + H+ + octadecenoate (n-C18:1) in the cytosol. Lysophospholipase L1 (2-acylglycerophosphotidate, n-C18:1) (EC 3.1.1.5), encoded by ECO7815_RS10265.
- fa4coa,Anteiso-C15:0 CoA Anteisopentadecanoyl-CoA + Glycerol 3-phosphate + H+ => 1-anteisopentadecanoyl-sn-glycerol 3-phosphate (12-methyl-tetradecanoyl, anteiso-C15) + CoA in the cytosol. anteisopentadecanoyl-glycerol-3-phosphate O-acyltransferase (EC 2.3.1.15), encoded by ECO7815_RS14975 and ECO7815_RS03425.
- 1-anteisopentadecanoyl-sn-glycerol 3-phosphate (12-methyl-tetradecanoyl, anteiso-C15) + fa4coa,Anteiso-C15:0 CoA Anteisopentadecanoyl-CoA => CoA + H+ + 1,2-dianteisopentadecanoyl-sn-glycerol 3-phosphate (12-methyl-tetradecanoyl, anteiso-C15) in the cytosol. anteisopentadecanoyl-1-acylglycerol-3-phosphate O-acyltransferase (EC 2.3.1.51), encoded by ECO7815_RS15160.
- CTP + H+ + 1,2-dianteisopentadecanoyl-sn-glycerol 3-phosphate (12-methyl-tetradecanoyl, anteiso-C15) => CDP-1,2-dianteisopentadecanoylglycerol (12-methyl-tetradecanoyl, anteiso-C15) + Diphosphate in the cytosol. anteisopentadecanoyl-phosphatidate cytidylyltransferase (EC 2.7.7.41), encoded by ECO7815_RS01600 or ECO7815_RS23005.
- CDP-1,2-dianteisopentadecanoylglycerol (12-methyl-tetradecanoyl, anteiso-C15) + Glycerol 3-phosphate => CMP + H+ + Phosphatidylglycerophosphate (12-methyl-tetradecanoyl, anteiso-C15) in the cytosol. anteisopentadecanoyl-CDPdiacylglycerolsn-glycerol-3-phosphate 3-phosphatidyltransferase (EC 2.7.8.5), encoded by ECO7815_RS21725 or ECO7815_RS01605.
- H2O + Phosphatidylglycerophosphate (12-methyl-tetradecanoyl, anteiso-C15) => Phosphatidylglycerol (12-methyl-tetradecanoyl, anteiso-C15) + phosphate in the cytosol. anteisopentadecanoyl-Phosphatidylglycerophosphate phosphohydrolase (EC 3.1.3.27), encoded by ECO7815_RS13635 or ECO7815_RS02200.
- CDP-1,2-dianteisopentadecanoylglycerol (12-methyl-tetradecanoyl, anteiso-C15) + L-serine => CMP + H+ + Phosphatidylserine (12-methyl-tetradecanoyl, anteiso-C15) in the cytosol. anteisopentadecanoyl-CDPdiacylglycerol-serine O-phosphatidyltransferase (EC 2.7.8.8), encoded by ECO7815_RS18105.
- H+ + Phosphatidylserine (12-methyl-tetradecanoyl, anteiso-C15) => CO2 + Phosphatidylethanolamine (12-methyl-tetradecanoyl, anteiso-C15) in the cytosol. anteisopentadecanoyl-phosphatidylserine decarboxylase (EC 4.1.1.65), encoded by ECO7815_RS08400.
- fa12coa,Anteiso-C17:0 CoA Anteisoheptadecanoyl-CoA + Glycerol 3-phosphate => 1-anteisoheptadecanoyl-sn-glycerol 3-phosphate (14-methyl-hexadecanoyl, anteiso-C17) + CoA in the cytosol. anteisoheptadecanoyl-glycerol-3-phosphate O-acyltransferase (EC 2.3.1.15), encoded by ECO7815_RS03425 and ECO7815_RS14975.
- 1-anteisoheptadecanoyl-sn-glycerol 3-phosphate (14-methyl-hexadecanoyl, anteiso-C17) + fa12coa,Anteiso-C17:0 CoA Anteisoheptadecanoyl-CoA => CoA + 1,2-dianteisoheptadecanoyl-sn-glycerol 3-phosphate (14-methyl-hexadecanoyl, anteiso-C17) in the cytosol. anteisoheptadecanoyl-1-acylglycerol-3-phosphate O-acyltransferase (EC 2.3.1.51), encoded by ECO7815_RS15160.
- CTP + H+ + 1,2-dianteisoheptadecanoyl-sn-glycerol 3-phosphate (14-methyl-hexadecanoyl, anteiso-C17) => CDP-1,2-dianteisoheptadecanoylglycerol (14-methyl-hexadecanoyl, anteiso-C17) + Diphosphate in the cytosol. anteisoheptadecanoyl-phosphatidate cytidylyltransferase (EC 2.7.7.41), encoded by ECO7815_RS23005 or ECO7815_RS01600.